L-asparagine biosynthesis III (tRNA-dependent) in an organism or community that the file does not name
Subsystem of bin_143 (David-Lee86/min-com-choc), a genome-scale metabolic model of an organism or community that the file does not name. It holds 4 reactions.

reaction | equation | compartment | EC | gene rule | PMID
RXN490-3616: Aspartate--tRNA ligase | tRNAAsn + L-aspartate + ATP -> an L-aspartyl-[tRNAAsn] + diphosphate + AMP | cytosol | - | - | -
RXN-20080 | ATP + an L-aspartyl-[tRNAAsn] -> ADP + a 4-phosphooxy-L-aspartyl-[tRNAAsn] | cytosol | - | - | -
RXN-20081 | a 4-phosphooxy-L-aspartyl-[tRNAAsn] + ammonia -> an L-asparaginyl-[tRNAAsn] + phosphate | cytosol | - | - | -
GLUTAMIN-RXN: L-Glutamine amidohydrolase | L-glutamine + H2O -> L-glutamate + ammonia + H+ | cytosol | - | - | -